AGORA2 Escherichia coli Nissle 1917: Cell wall biosynthesis
Organism: Escherichia coli Nissle 1917
39 reactions and 36 genes.

1. R07384
   CMP + 2 H+ + Plasmenylethanolamine <-> 1-Alkenyl-2-acylglycerol + CDP-ethanolamine(1-)  (cytosol)
   Genes: ECOLIN_RS00465 or WP_000964134.1

2. Ethanolamine ammonia-lyase, EC 4.3.1.7
   Ethanolamine -> Acetaldehyde + Ammonium  (cytosol)
   Genes: ECOLIN_RS13990 or (ECOLIN_RS13985 or WP_000372364.1) or (WP_000423742.1 or ECOLIN_RS06615)

3. Ethanolamine phosphorylase, EC 4.99.1.-
   Ethanolamine + phosphate -> (2-Aminoethyl)phosphonate + Hydrogen peroxide  (cytosol)
   Genes: ECOLIN_RS19285

4. glucosamine-1-phosphate N-acetyltransferase, EC 2.3.1.157
   Acetyl-CoA + D-Glucosamine 1-phosphate -> N-Acetyl-D-glucosamine 1-phosphate + CoA + H+  (cytosol)
   Genes: 316435.3.2346_5_4.peg

5. glutamine synthetase (uaaAgld), EC 6.3.1.2
   ATP + Ammonium + Undecaprenyl-diphospho-N-acetylmuramoyl-(N-acetylglucosamine)-L-alanyl-D-glutamyl-L-lysyl-D-alanyl-D-alanine -> ADP + H+ + phosphate + Undecaprenyl-diphospho-N-acetylmuramoyl-(N-acetylglucosamine)-L-alanyl-D-glutaminyl-L-lysyl-D-alanyl-D-alanine  (cytosol)
   Genes: ECOLIN_RS22305

6. 3-hydroxybutyryl-CoA dehydrogenase, EC 1.1.1.157
   3-hydroxyadipyl-CoA + NAD+ -> 2 H+ + NADH + 3-Oxoadipyl-CoA  (cytosol)

7. Hexadecanoyl(palmitoyl)-glycerol-3-phosphate O-acyltransferase
   Glycerol 3-phosphate + fa6coa,Iso-C16:0 CoA Isohexadecanoyl-CoA <-> 1-hexadecanoyl-sn-glycerol 3-phosphate + CoA  (cytosol)
   Genes: (ECOLIN_RS23325 or WP_001272796.1) or (ECOLIN_RS06300 and ECOLIN_RS17665)

8. phosphoglucosamine mutase, EC 5.4.2.10
   D-Glucosamine 1-phosphate <-> D-Glucosamine 6-phosphate  (cytosol)
   Genes: 316435.3.1962_3.peg

9. Stearoyl-glycerol-3-phosphate O-acyltransferase
   Glycerol 3-phosphate + Stearoyl-CoA (n-C18:0CoA) -> 1-octadecanoyl-sn-glycerol 3-phosphate + CoA  (cytosol)
   Genes: (WP_001272796.1 or ECOLIN_RS23325) or (ECOLIN_RS17665 and ECOLIN_RS06300)

10. Tetradecanoyl-CoA(myristoyl)-glycerol-3-phosphate O-acyltransferase
   Glycerol 3-phosphate + Tetradecanoyl-CoA (n-C14:0CoA) <-> 1-tetradecanoyl-sn-glycerol 3-phosphate + CoA  (cytosol)
   Genes: (ECOLIN_RS23325 or WP_001272796.1) or (ECOLIN_RS06300 and ECOLIN_RS17665)

11. dTDP-4-amino-4,6-dideoxy-D-glucose transaminase, EC 2.6.1.59
   dTDP-4-dehydro-6-deoxy-alpha-D-glucose(2-) + L-glutamate -> 2-Oxoglutarate + dTDP-4-amino-4,6-dideoxy-D-galactose  (cytosol)
   Genes: ECOLIN_RS21760

12. dTDP-4-amino-4,6-dideoxy-D-glucose acetyltransferase, EC 2.3.1.210
   Acetyl-CoA + dTDP-4-amino-4,6-dideoxy-D-galactose -> CoA + dTDP-4-acetamido-4,6-dideoxy-D-galactose + H+  (cytosol)
   Genes: ECOLIN_RS21755

13. DTDP-4-Dehydrorhamnose 3, 5-Epimerase, EC 5.1.3.13
   dTDP-4-dehydro-6-deoxy-alpha-D-glucose(2-) -> dTDP-4-dehydro-6-deoxy-L-mannose(2-)  (cytosol)

14. myristoyl-lipoteichoic acid synthesis (n=24), linked, N-acetylglucosamine substituted, EC 2.7.8.-
   Myristoyllipoteichoic acid (n=24), linked, unsubstituted + 24 UDP-N-acetyl-alpha-D-glucosamine(2-) <-> 24 H+ + Myristoyllipoteichoic acid (n=24), linked, N-acetyl-D-glucosamine + 24 UDP  (cytosol)
   Genes: ECOLIN_RS21725

15. palmitoyl-lipoteichoic acid synthesis (n=24), linked, N-acetylglucosamine substituted, EC 2.7.8.-
   Palmitoyllipoteichoic acid (n=24), linked, unsubstituted + 24 UDP-N-acetyl-alpha-D-glucosamine(2-) <-> 24 H+ + Palmitoyllipoteichoic acid (n=24), linked, N-acetyl-D-glucosamine + 24 UDP  (cytosol)
   Genes: ECOLIN_RS21725

16. stearoyl-lipoteichoic acid synthesis (n=24), linked, N-acetylglucosamine substituted, EC 2.7.8.-
   Stearoyllipoteichoic acid (n=24), linked, unsubstituted + 24 UDP-N-acetyl-alpha-D-glucosamine(2-) <-> 24 H+ + Stearoyllipoteichoic acid (n=24), linked, N-acetyl-D-glucosamine + 24 UDP  (cytosol)
   Genes: ECOLIN_RS21725

17. anteisopentadecanoyl-lipoteichoic acid synthesis (n=24), linked, N-acetylglucosamine substituted, EC 2.7.8.-
   Anteisopentadecanoyllipoteichoic acid (n=24), linked, unsubstituted + 24 UDP-N-acetyl-alpha-D-glucosamine(2-) <-> Anteisopentadecanoyllipoteichoic acid (n=24), linked, N-acetyl-D-glucosamine + 24 H+ + 24 UDP  (cytosol)
   Genes: ECOLIN_RS21725

18. anteisoheptadecanoyl-lipoteichoic acid synthesis (n=24), linked, N-acetylglucosamine substituted, EC 2.7.8.-
   Anteisoheptadecanoyllipoteichoic acid (n=24), linked, unsubstituted + 24 UDP-N-acetyl-alpha-D-glucosamine(2-) <-> Anteisoheptadecanoyllipoteichoic acid (n=24), linked, N-acetyl-D-glucosamine + 24 H+ + 24 UDP  (cytosol)
   Genes: ECOLIN_RS21725

19. isotetradecanoyl-lipoteichoic acid synthesis (n=24), linked, N-acetylglucosamine substituted, EC 2.7.8.-
   Isotetradecanoyllipoteichoic acid (n=24), linked, unsubstituted + 24 UDP-N-acetyl-alpha-D-glucosamine(2-) <-> 24 H+ + Isotetradecanoyllipoteichoic acid (n=24), linked, N-acetyl-D-glucosamine + 24 UDP  (cytosol)
   Genes: ECOLIN_RS21725

20. isopentadecanoyl-lipoteichoic acid synthesis (n=24), linked, N-acetylglucosamine substituted, EC 2.7.8.-
   Isopentadecanoyllipoteichoic acid (n=24), linked, unsubstituted + 24 UDP-N-acetyl-alpha-D-glucosamine(2-) <-> 24 H+ + Isopentadecanoyllipoteichoic acid (n=24), linked, N-acetyl-D-glucosamine + 24 UDP  (cytosol)
   Genes: ECOLIN_RS21725

21. isohexadecanoyl-lipoteichoic acid synthesis (n=24), linked, N-acetylglucosamine substituted, EC 2.7.8.-
   Isohexadecanoyllipoteichoic acid (n=24), linked, unsubstituted + 24 UDP-N-acetyl-alpha-D-glucosamine(2-) <-> 24 H+ + Isohexadecanoyllipoteichoic acid (n=24), linked, N-acetyl-D-glucosamine + 24 UDP  (cytosol)
   Genes: ECOLIN_RS21725

22. isoheptadecanoyl-lipoteichoic acid synthesis (n=24), linked, N-acetylglucosamine substituted, EC 2.7.8.-
   Isoheptadecanoyllipoteichoic acid (n=24), linked, unsubstituted + 24 UDP-N-acetyl-alpha-D-glucosamine(2-) <-> 24 H+ + Isoheptadecanoyllipoteichoic acid (n=24), linked, N-acetyl-D-glucosamine + 24 UDP  (cytosol)
   Genes: ECOLIN_RS21725

23. UDP-N-acetylenolpyruvoylglucosamine reductase, EC 1.1.1.158
   H+ + NADPH + UDP-N-acetyl-3-O-(1-carboxyvinyl)-D-glucosamine -> NADP+ + UDP-N-acetylmuramate  (cytosol)
   Genes: WP_001016654.1 or ECOLIN_RS22930

24. UDP-N-acetylmuramoyl-L-alanine synthetase, EC 6.3.2.8
   L-alanine + ATP + UDP-N-acetylmuramate -> ADP + H+ + phosphate + UDP-N-acetylmuramoyl-L-alanine  (cytosol)
   Genes: ECOLIN_RS00485 or (WP_000919226.1 or WP_000030923.1)

25. UDP-N-acetylmuramoyl-L-alanyl-D-glutamate synthetase, EC 6.3.2.9
   ATP + D-Glutamate + UDP-N-acetylmuramoyl-L-alanine -> ADP + H+ + phosphate + UDP-N-acetylmuramoyl-L-alanyl-D-glutamate  (cytosol)
   Genes: ECOLIN_RS00470

26. UDP-N-acetylmuramoyl-L-alanyl-D-glutamate:L-lysine ligase
   ATP + L-lysine + UDP-N-acetylmuramoyl-L-alanyl-D-glutamate <-> ADP + H+ + phosphate + UDP-N-acetylmuramoyl-L-alanyl-alpha-D-glutamyl-L-lysine  (cytosol)
   Genes: WP_000192752.1 or ECOLIN_RS16205

27. UDP-N-acetylmuramoyl-L-alanyl-D-glutamyl-meso-2,6-diaminopimelate synthetase, EC 6.3.2.13
   meso-2,6-Diaminoheptanedioate + ATP + UDP-N-acetylmuramoyl-L-alanyl-D-glutamate -> ADP + H+ + phosphate + UDP-N-acetylmuramoyl-L-alanyl-D-gamma-glutamyl-meso-2,6-diaminopimelate  (cytosol)
   Genes: ECOLIN_RS00455

28. UDP-N-acetylmuramoyl-L-alanyl-D-glutamyl-meso-2,6-diaminopimeloyl-D-alanyl-D-alanine synthetase, EC 6.3.2.15
   D-Alanyl-D-alanine + ATP + UDP-N-acetylmuramoyl-L-alanyl-D-gamma-glutamyl-meso-2,6-diaminopimelate -> ADP + H+ + phosphate + UDP-N-acetylmuramoyl-L-alanyl-D-glutamyl-meso-2,6-diaminopimeloyl-D-alanyl-D-alanine  (cytosol)

29. phospho-N-acetylmuramoyl-pentapeptide-transferase (meso-2,6-diaminopimelate), EC 2.7.8.13
   Undecaprenyl phosphate + UDP-N-acetylmuramoyl-L-alanyl-D-glutamyl-meso-2,6-diaminopimeloyl-D-alanyl-D-alanine -> Undecaprenyl-diphospho-N-acetylmuramoyl-L-alanyl-D-glutamyl-meso-2,6-diaminopimeloyl-D-alanyl-D-alanine + UMP  (cytosol)
   Genes: ECOLIN_RS00465 or WP_000964134.1

30. UDP-N-acetylglucosamine-N-acetylmuramyl-(pentapeptide)pyrophosphoryl-undecaprenol N-acetylglucosamine transferase, EC 2.4.1.227
   UDP-N-acetyl-alpha-D-glucosamine(2-) + Undecaprenyl-diphospho-N-acetylmuramoyl-L-alanyl-D-glutamyl-meso-2,6-diaminopimeloyl-D-alanyl-D-alanine -> H+ + Undecaprenyl-diphospho-N-acetylmuramoyl-(N-acetylglucosamine)-L-ala-D-glu-meso-2,6-diaminopimeloyl-D-ala-D-ala + UDP  (cytosol)
   Genes: ECOLIN_RS00480 or WP_000016564.1

31. glutamine synthetase (uaagmda), EC 6.3.1.2
   ATP + Ammonium + Undecaprenyl-diphospho-N-acetylmuramoyl-(N-acetylglucosamine)-L-ala-D-glu-meso-2,6-diaminopimeloyl-D-ala-D-ala -> ADP + H+ + phosphate + Undecaprenyl-diphospho-N-acetylmuramoyl-(N-acetylglucosamine)-L-alanyl-D-glutaminyl-meso-2,6-diaminopimeloyl-D-alanyl-D-alanine  (cytosol)
   Genes: ECOLIN_RS22305

32. Peptidoglycan subunit synthesis
   Peptidoglycan polymer (n-1 subunits) + H+ + Undecaprenyl-diphospho-N-acetylmuramoyl-(N-acetylglucosamine)-L-ala-D-glu-meso-2,6-diaminopimeloyl-D-ala-D-ala -> Peptidoglycan polymer (n subunits) + CO2 + Undecaprenyl diphosphate  (cytosol)
   Genes: ECOLIN_RS19395 or ECOLIN_RS00835

33. undecaprenyl-diphosphatase, EC 3.6.1.27
   H2O + Undecaprenyl diphosphate -> H+ + phosphate + Undecaprenyl phosphate  (cytosol)
   Genes: WP_001305111.1 or ECOLIN_RS17655 or WP_000892317.1

34. UDP-N-acetylglucosamine:undecaprenylphosphate N-acetylglucosamine -1-phosphate transferase, EC 2.7.8.33
   UDP-N-acetyl-alpha-D-glucosamine(2-) + Undecaprenyl phosphate -> UMP + Undecaprenyl diphospho N-acetyl-glucosamine  (cytosol)
   Genes: ECOLIN_RS21725

35. phospho-N-acetylmuramoyl-pentapeptide-transferase (gamma-glutamate), EC 2.7.8.13
   UDP-N-acetylmuramoyl-L-alanyl-gamma-D-glutamyl-L-lysyl-D-alanyl-D-alanine + Undecaprenyl phosphate -> Undecaprenyl-diphospho-N-acetylmuramoyl-L-alanyl-gamma-D-glutamyl-L-lysyl-D-alanyl-D-alanine + UMP  (cytosol)
   Genes: ECOLIN_RS00465 or WP_000964134.1

36. UDP-N-acetylglucosamine-N-acetylmuramyl-(pentapeptide)pyrophosphoryl-undecaprenol N-acetylglucosamine transferase, EC 2.4.1.227
   Undecaprenyl-diphospho-N-acetylmuramoyl-L-alanyl-gamma-D-glutamyl-L-lysyl-D-alanyl-D-alanine + UDP-N-acetyl-alpha-D-glucosamine(2-) -> H+ + Undecaprenyl-diphospho-N-acetylmuramoyl-(N-acetylglucosamine)-L-alanyl-gamma-D-glutamyl-L-lysyl-D-alanyl-D-alanine + UDP  (cytosol)
   Genes: ECOLIN_RS00480 or WP_000016564.1

37. glutamine synthetase (uaaGgla), EC 6.3.1.2
   ATP + Ammonium + Undecaprenyl-diphospho-N-acetylmuramoyl-(N-acetylglucosamine)-L-alanyl-gamma-D-glutamyl-L-lysyl-D-alanyl-D-alanine -> ADP + H+ + phosphate + Undecaprenyl-diphospho-N-acetylmuramoyl-(N-acetylglucosamine)-L-alanyl-D-isoglutaminyl-L-lysyl-D-alanyl-D-alanine  (cytosol)
   Genes: ECOLIN_RS22305

38. Undecaprenyl diphosphate synthase, EC 2.5.1.31
   Farnesyl diphosphate + 8 Isopentenyl diphosphate -> 8 Diphosphate + Undecaprenyl diphosphate  (cytosol)
   Genes: ECOLIN_RS00950

39. URFGTT, EC 2.1.1.-
   2-Octaprenyl-6-methoxy-1,4-benzoquinone + S-Adenosyl-L-methionine -> 2-Octaprenyl-3-methyl-6-methoxy-1,4-benzoquinone + S-Adenosyl-L-homocysteine + H+  (cytosol)
   Genes: 316435.3.115_13.peg